A KEGG organism pathway
Organism: Rhodococcus erythropolis PR4 (Prokaryotes > Bacteria > Actinomycetota > Rhodococcus)
Genes are placed on KEGG's reference pathway by orthology. The organism may not use every step.

Reaction sequence 1 (genes listed for only part of it)
1. Geranylgeranyl diphosphate => Prephytoene diphosphate. 2 Geranylgeranyl diphosphate <=> Diphosphate + Prephytoene diphosphate (R02065, EC 2.5.1.32). Catalysed by 15-cis-phytoene synthase: crtB (RER_35730).
2. Prephytoene diphosphate => 15-cis-Phytoene. Prephytoene diphosphate <=> Diphosphate + 15-cis-Phytoene (R04218, EC 2.5.1.32). Catalysed by 15-cis-phytoene synthase: crtB.
3. 15-cis-Phytoene => 15,9'-dicis-Phytofluene. Reaction R09653. No gene is listed for this step.
4. 15,9'-dicis-Phytofluene => 9,15,9'-tricis-zeta-Carotene. Reaction R09654. No gene is listed for this step.
5. 9,15,9'-tricis-zeta-Carotene => 9,9'-dicis-zeta-Carotene. Reaction R09655. No gene is listed for this step.
6. 9,9'-dicis-zeta-Carotene => 7,9,9'-tricis-Neurosporene. Reaction R09656. No gene is listed for this step.
7. 7,9,9'-tricis-Neurosporene => 7,9,7',9'-tetracis-Lycopene. Reaction R09658. No gene is listed for this step.
8. 7,9,7',9'-tetracis-Lycopene => Lycopene. Reaction R07512. No gene is listed for this step.
9. From the product of step 2: 15-cis-Phytoene => all-trans-Phytofluene. 15-cis-Phytoene + Acceptor <=> all-trans-Phytofluene + Reduced acceptor (R09692, EC 1.3.99.28, 1.3.99.29, 1.3.99.31). Catalysed by phytoene desaturase: crtI (RER_35710).
10. all-trans-Phytofluene => all-trans-zeta-Carotene. all-trans-Phytofluene + Acceptor <=> all-trans-zeta-Carotene + Reduced acceptor (R04787, EC 1.3.99.28, 1.3.99.29, 1.3.99.31). Catalysed by phytoene desaturase: crtI.
11. all-trans-zeta-Carotene => all-trans-Neurosporene. all-trans-zeta-Carotene + Reduced acceptor + Oxygen <=> all-trans-Neurosporene + 2 H2O + Acceptor (R04798, EC 1.3.99.26, 1.3.99.28, 1.3.99.31). Catalysed by phytoene desaturase: crtI.
12. all-trans-Neurosporene => Lycopene. all-trans-Neurosporene + Reduced acceptor + Oxygen <=> Lycopene + Acceptor + 2 H2O (R04800, EC 1.3.99.26, 1.3.99.31). Catalysed by phytoene desaturase: crtI.

Reaction sequence 2 (genes listed for only part of it)
1. Lycopene <=> gamma-Carotene (R05341, EC 5.5.1.19). Catalysed by lycopene beta-cyclase: crtL (RER_30640).
2. gamma-Carotene <=> beta-Carotene (R03824, EC 5.5.1.19). Catalysed by lycopene beta-cyclase: crtL.
3. beta-Carotene => beta-Cryptoxanthin. Reaction R07558. No gene is listed for this step.
4. beta-Cryptoxanthin => Zeaxanthin. Reaction R07559. No gene is listed for this step.

Further reactions
- delta-Carotene <=> alpha-Carotene (R06962, EC 5.5.1.19). Catalysed by lycopene beta-cyclase: crtL.
- Prephytoene diphosphate => 15-cis-Phytoene. Prephytoene diphosphate <=> all-trans-Phytoene + Diphosphate (R07270, EC 2.5.1.32). Catalysed by 15-cis-phytoene synthase: crtB.
- all-trans-Neurosporene <=> beta-Zeacarotene (R04801, EC 5.5.1.19). Catalysed by lycopene beta-cyclase: crtL.
- beta-Zeacarotene <=> 7,8-Dihydro-beta-carotene (R07856, EC 5.5.1.19). Catalysed by lycopene beta-cyclase: crtL.

The pathway described above: Carotenoid biosynthesis - Rhodococcus erythropolis PR4
KEGG pathway rer00906
Class: Metabolism > Metabolism of terpenoids and polyketides

Modules complete in this genome
- Lycopene biosynthesis, geranylgeranyl-PP => lycopene (M00097)
